# De Novo Triacylglycerol Biosynthesis TG(18:1(11Z)/20:0/24:1(15Z)) (SMP0021731, PW022606)

Organism: Homo sapiens
Category: Metabolic

## Description
A triglyceride (TG, triacylglycerol, TAG, or triacylglyceride) is an ester derived from glycerol and three fatty acids. Triglycerides are the main constituents of body fat in humans and other animals, as well as vegetable fat. They are also present in the blood to enable the bidirectional transference of adipose fat and blood glucose from the liver, and are a major component of human skin oils. (Wikipedia) De novo biosynthesis of triglycerides is also known as the phosphatidic acid pathway, and it is mainly associated with the liver and adipose tissue. All membrane-localized enzymes are coloured dark green in the image. First, dihydroxyacetone phosphate (or glycerone phosphate) from glycolysis is used by the cytosolic enzyme glycerol-3-phosphate dehydrogenase [NAD(+)] to synthesize sn-glycerol 3-phosphate. Second, the mitochondrial outer membrane enzyme glycerol-3-phosphate acyltransferase esterifies an acyl-group to the sn-1 position of sn-glycerol 3-phosphate to form 1-acyl-sn-glycerol 3-phosphate (lysophosphatidic acid or LPA). The next three steps are localized to the endoplasmic reticulum membrane. The enzyme 1-acyl-sn-glycerol-3-phosphate acyltransferase converts LPA into phosphatidic acid (1,2-diacyl-sn-glycerol 3-phosphate) by esterifying an acyl-group to the sn-2 position of the glycerol backbone. Next, magnesium-dependent phosphatidate phosphatase catalyzes the conversion of phosphatidic acid into diacylglycerol. Last, the enzyme diacylglycerol O-acyltransferase synthesizes triacylglycerol from diacylglycerol and a fatty acyl-CoA.

## Reactions and transport
1. NADH + Dihydroxyacetone phosphate + Hydrogen Ion => NAD + Glycerol 3-phosphate; enzyme: Glycerol-3-phosphate dehydrogenase [NAD(+)], cytoplasmic (GPD1)
2. Glycerol 3-phosphate + cis-Vaccenoyl-CoA => Coenzyme A + LPA(18:1(11Z)/0:0); enzyme: Glycerol-3-phosphate acyltransferase 1, mitochondrial (GPAM)
3. Eicosanoyl-CoA + LPA(18:1(11Z)/0:0) => Coenzyme A + PA(18:1(11Z)/20:0); enzyme: 1-acyl-sn-glycerol-3-phosphate acyltransferase alpha (AGPAT1)
4. Water + PA(18:1(11Z)/20:0) => DG(18:1(11Z)/20:0/0:0) + Phosphate; enzyme: Phosphatidate phosphatase LPIN1 (LPIN1)
5. DG(18:1(11Z)/20:0/0:0) + Nervonoyl-CoA => Coenzyme A + TG(18:1(11Z)/20:0/24:1(15Z)); enzyme: Diacylglycerol O-acyltransferase 1 (DGAT1)

## Linked pathways
Glycolysis via Dihydroxyacetone phosphate

## Proteins
Glycerol-3-phosphate acyltransferase 1, mitochondrial (GPAM, Q9HCL2); Glycerol-3-phosphate dehydrogenase [NAD(+)], cytoplasmic (GPD1, P21695); 1-acyl-sn-glycerol-3-phosphate acyltransferase alpha (AGPAT1, Q99943); Diacylglycerol O-acyltransferase 1 (DGAT1, O75907); Phosphatidate phosphatase LPIN1 (LPIN1, Q14693)

## Metabolites
Coenzyme A; DG(18:1(11Z)/20:0/0:0); Dihydroxyacetone phosphate; Eicosanoyl-CoA; Glycerol 3-phosphate; Hydrogen Ion; LPA(18:1(11Z)/0:0); NAD; NADH; Nervonoyl-CoA; PA(18:1(11Z)/20:0); Phosphate; TG(18:1(11Z)/20:0/24:1(15Z)); Water; cis-Vaccenoyl-CoA

## References
PMID 18238778, PMID 21873652, PMID 16214399, PMID 8944226, PMID 24549054, PMID 7772607, PMID 14702039, PMID 17974005